A KEGG organism pathway
Organism: Actinoplanes sp. N902-109 (Prokaryotes > Bacteria > Actinomycetota > Actinoplanes)
Projected from a reference pathway through KEGG orthologs, so not all of it need apply to this organism.

## Reactions
4-Hydroxy-3-methoxy-benzaldehyde => Vanillate. 4-Hydroxy-3-methoxy-benzaldehyde + NAD+ + H2O <=> Vanillate + NADH + H+ (R05699, EC 1.2.1.67). Catalysed by vanillin dehydrogenase: ald1 (L083_4519).
3,4-Dihydroxybenzoate => 4-Carboxy-2-hydroxymuconate semialdehyde. 3,4-Dihydroxybenzoate + Oxygen <=> 4-Carboxy-2-hydroxymuconate semialdehyde (R01632, EC 1.13.11.8). Catalysed by protocatechuate 4,5-dioxygenase, beta chain: L083_0820.
Hydroxylaminobenzene => 2-Aminophenol. 2-Aminophenol <=> Hydroxylaminobenzene (R05383, EC 5.4.4.1). Catalysed by (hydroxyamino)benzene mutase: L083_0917.
Phenol => 4-Hydroxybenzoate. 4-Hydroxybenzoate <=> Phenol + CO2 (R01238, EC 4.1.1.61). Catalysed by flavin prenyltransferase: ubiX (L083_0322).
Crotonoyl-CoA => (S)-3-Hydroxybutanoyl-CoA. (S)-3-Hydroxybutanoyl-CoA <=> Crotonoyl-CoA + H2O (R03026, EC 4.2.1.17). Catalysed by enoyl-CoA hydratase: L083_7012.
Thiobenzamide => Thiobenzamide S-oxide. Thiobenzamide + Oxygen + NADPH + H+ <=> Thiobenzamide S-oxide + NADP+ + H2O (R07836, EC 1.14.13.-). Catalysed by monooxygenase: L083_4129.
Thiobenzamide S-oxide => Thiobenzamide S,S-dioxide. Thiobenzamide S-oxide + NADPH + H+ + Oxygen <=> Thiobenzamide S,S-dioxide + NADP+ + H2O (R07837, EC 1.14.13.-). Catalysed by monooxygenase: L083_4129.
Benzamide => Benzoate. Benzamide + H2O <=> Benzoate + Ammonia (R05590, EC 3.5.1.4). Catalysed by amidase: L083_1125, L083_6244.
3-O-Methylgallate => 2-Pyrone-4,6-dicarboxylate. 3-O-Methylgallate + Oxygen <=> 2-Pyrone-4,6-dicarboxylate + Methanol (R04280, EC 1.13.11.8). Catalysed by protocatechuate 4,5-dioxygenase, beta chain: L083_0820.
Gallate => (1E)-4-Oxobut-1-ene-1,2,4-tricarboxylate. Gallate + Oxygen <=> (1E)-4-Oxobut-1-ene-1,2,4-tricarboxylate (R09565, EC 1.13.11.57, 1.13.11.8). Catalysed by gallate dioxygenase: L083_1495; protocatechuate 4,5-dioxygenase, beta chain: L083_0820.
3-O-Methylgallate => 4-Carboxy-2-hydroxy-6-methoxy-6-oxohexa-2,4-dienoate. 3-O-Methylgallate + Oxygen <=> 4-Carboxy-2-hydroxy-6-methoxy-6-oxohexa-2,4-dienoate (R09272, EC 1.13.11.8). Catalysed by protocatechuate 4,5-dioxygenase, beta chain: L083_0820.

The pathway described above: Aminobenzoate degradation - Actinoplanes sp. N902-109
KEGG pathway actn00627
Class: Metabolism > Xenobiotics biodegradation and metabolism
